1322.0 (lanl/friendlyNets): genome-scale metabolic model of Blautia hansenii
File 1322.0.xml in the GitHub repository lanl/friendlyNets.

The model has 995 reactions, 925 metabolites and 657 genes. Metabolites by compartment: cytosol 831, extracellular space 94.
The model file names no subsystems; reactions are grouped by the subsystem or pathway that their identifiers have in BiGG, VMH, KEGG or MetaCyc, so a group may be only a fragment of its pathway.

Subsystems (reactions, genes):
- Reactions with no subsystem: 225, 194
- Transport: 107, 105
- Exchange and demand reactions: 97, 0
- Purine metabolism: 54, 41
- Pyrimidine metabolism: 51, 34
- Porphyrin and chlorophyll metabolism: 34, 22
- Fatty acid biosynthesis: 23, 10
- Arginine and proline metabolism: 18, 18
- Cysteine and methionine metabolism: 15, 12
- Alanine, aspartate and glutamate metabolism: 15, 24
- Pentose phosphate pathway: 15, 16
- Nicotinate and nicotinamide metabolism: 14, 11
- Glycine, serine and threonine metabolism: 14, 15
- Phenylalanine, tyrosine and tryptophan biosynthesis: 14, 11
- Lysine biosynthesis: 14, 9
- Terpenoid backbone biosynthesis: 14, 8
- Glycolysis / Gluconeogenesis: 13, 17
- Amino sugar and nucleotide sugar metabolism: 13, 15
- Folate biosynthesis: 12, 11
- Galactose metabolism: 12, 15
- Pantothenate and CoA biosynthesis: 11, 6
- Valine, leucine and isoleucine biosynthesis: 11, 8
- Ubiquinone and other terpenoid-quinone biosynthesis: 11, 2
- Starch and sucrose metabolism: 10, 11
- biotin biosynthesis I: 10, 3
- Pentose and glucuronate interconversions: 9, 9
- Thiamine metabolism: 9, 7
- One carbon pool by folate: 9, 10
- Peptidoglycan biosynthesis: 7, 6
- Citrate cycle (TCA cycle): 7, 6
- Histidine metabolism: 7, 8
- Pyruvate metabolism: 7, 11
- Biotin metabolism: 6, 2
- Methane metabolism: 5, 7
- Glycerophospholipid metabolism: 5, 5
- Nitrogen metabolism: 4, 3
- Valine, leucine and isoleucine degradation: 4, 2
- Fructose and mannose metabolism: 4, 4
- Propanoate metabolism: 4, 9
- Carbon fixation in photosynthetic organisms: 3, 4
- Glyoxylate and dicarboxylate metabolism: 3, 5
- superpathway of chorismate metabolism: 3, 1
- Vitamin B6 metabolism: 3, 3
- D-Glutamine and D-glutamate metabolism: 3, 3
- Glycerolipid metabolism: 3, 3
- ubiquinol-8 biosynthesis (eukaryotic): 3, 0
- glycine biosynthesis II: 3, 0
- Inositol phosphate metabolism: 2, 1
- Phenylalanine metabolism: 2, 3
- Riboflavin metabolism: 2, 1
- C5-Branched dibasic acid metabolism: 2, 3
- Streptomycin biosynthesis: 2, 2
- adenosylcobalamin biosynthesis II (aerobic): 2, 1
- D-Alanine metabolism: 2, 2
- Sulfur metabolism: 2, 2
- thiazole biosynthesis II (aerobic bacteria): 2, 2
- reductive acetyl coenzyme A pathway I (homoacetogenic bacteria): 2, 3
- L-methionine biosynthesis I: 2, 0
- S-adenosyl-L-methionine cycle I: 1, 1
- (aminomethyl)phosphonate degradation: 1, 1
- Taurine and hypotaurine metabolism: 1, 1
- 2-deoxy-D-glucose 6-phosphate degradation: 1, 2
- poly(ribitol phosphate) wall teichoic acid biosynthesis I (B. subtilis): 1, 1
- Steroid hormone biosynthesis: 1, 1
- L-lysine biosynthesis I: 1, 1
- superpathway of phospholipid biosynthesis I (bacteria): 1, 1
- superoxide radicals degradation: 1, 1
- choline-O-sulfate degradation: 1, 1
- rubber biosynthesis: 1, 1
- glycerol degradation V: 1, 3
- Glutathione metabolism: 1, 3
- ATP biosynthesis: 1, 7
- superpathway of methylglyoxal degradation: 1, 2
- ophiobolin F biosynthesis: 1, 1
- aerobic respiration I (cytochrome c): 1, 1
- Carbon fixation pathways in prokaryotes: 1, 1
- beta-Alanine metabolism: 1, 1
- Lipopolysaccharide biosynthesis: 1, 2
- 9-decynoate biosynthesis: 1, 2
- sedoheptulose bisphosphate bypass: 1, 4
- thiamine diphosphate biosynthesis I (E. coli): 1, 1
- thiazole biosynthesis I (facultative anaerobic bacteria): 1, 1
- methylerythritol phosphate pathway I: 1, 1
- glycogen degradation I: 1, 3
- Lysine degradation: 1, 0
- Tryptophan metabolism: 1, 0
- L-lysine degradation VII: 1, 0
- enterobacterial common antigen biosynthesis: 1, 0
- pyridoxal 5'-phosphate biosynthesis II: 1, 0
- L-histidine degradation V: 1, 0
- mixed acid fermentation: 1, 0
- assimilatory sulfate reduction II: 1, 0
- L-cysteine degradation II: 1, 0

Biomass reaction biomass: 0.00719528 Siroheme + 0.00719528 Mn2+ + 0.0544956 L-Tryptophan + 0.00309563 glycerol teichoic acid (n=45), linked, unsubstituted + 0.0251172 Phosphatidylglycerol dioctadecanoyl + 0.00309563 Stearoyllipoteichoic acid (n=24), linked, unsubstituted + 0.00309563 Stearoyllipoteichoic acid (n=24), linked, glucose substituted + 0.0251172 phosphatidylethanolamine dioctadecanoyl + 0.00719528 Heme + 0.0251172 Stearoylcardiolipin (B. subtilis) + 0.00309563 Stearoyllipoteichoic acid (n=24), linked, N-acetyl-D-glucosamine + 0.00309563 glycerol teichoic acid (n=45), linked, D-ala substituted + 0.00309563 tcam + 0.00719528 Zn2+ + 0.00309563 Stearoyllipoteichoic acid (n=24), linked, D-alanine substituted + 0.00309563 glycerol teichoic acid (n=45), linked, glucose substituted + 0.0116907 dGTP + 0.00719528 S-Adenosyl-L-methionine + 0.409331 Glycine + 0.176189 L-Phenylalanine + RNA transcription + Protein biosynthesis + 0.161028 L-Proline + 0.00719528 Calomide + 0.00719528 Tetrahydrofolate + 0.00719528 FAD + 0.0151845 TTP + 0.0424026 GTP + 0.11104 L-Tyrosine + 0.186842 L-Threonine + 0.267561 L-Alanine + 0.00719528 Sulfate + 0.0261242 CTP + 0.261005 L-Glutamine + 41.2914 ATP + 0.00719528 NADP + 0.056954 L-Cysteine + 0.00719528 Fe2+ + 0.00719528 BIOT + 0.193398 L-Arginine + 0.00719528 Putrescine + 0.34746 L-Leucine + 0.00719528 UDP-N-acetylglucosamine + 0.00719528 CoA + 0.00719528 ACP + 0.00719528 Spermidine + 0.148326 L-Aspartate + 0.00719528 TPP + 0.00719528 Mg + 0.00309563 Bactoprenyl diphosphate + 0.00719528 NAD + DNA replication + 0.261005 L-Glutamate + 0.00309563 Peptidoglycan polymer (n subunits) + 0.0151845 dATP + 0.00719528 FMN + 0.00719528 Ca2+ + 0.00719528 K+ + 0.216753 L-Serine + 0.00719528 GSH + 0.00719528 Menaquinone 8 + 0.307716 L-Valine + 0.148326 L-Asparagine + 41.257 H+ + 0.0819482 L-Histidine + 0.113498 L-Methionine + 0.00719528 Cl- + 0.0116907 dCTP + 0.00719528 Riboflavin + 0.270429 L-Isoleucine + 0.0282247 UTP + 0.00719528 5-Methyltetrahydrofolate + 0.00719528 fe3 + 0.323695 L-Lysine + 0.00719528 10-Formyltetrahydrofolate + 0.00719528 Ubiquinone-8 + 0.00719528 Co2+ + 0.00719528 Cu2+ + 0.00719528 Pyridoxal phosphate + 0.00719528 2-Demethylmenaquinone 8 => 0.00719528 apo-ACP + Biomass + 0.00719528 Cobinamide + 41.2498 Phosphate + 0.00719528 Dimethylbenzimidazole + 41.257 ADP + 0.0123825 Peptidoglycan polymer (n-1 subunits) + 45.354 H2O + 0.184897 PPi